Butanoate metabolism in Acinetobacter baumannii ABNIH4
Subsystem of AGORA2 Acinetobacter baumannii ABNIH4, a genome-scale metabolic model of Acinetobacter baumannii ABNIH4, version 2.01. It holds 12 reactions and 23 genes.

1. Acetyl-CoA:acetoacetyl-CoA transferase, reversible, EC 2.8.3.8
   Acetoacetyl-CoA + Acetate ⇌ Acetoacetate + Acetyl-CoA  (cytosol)
   Genes: ABNIH4_RS30560 and unknown gene
   MetaNetX MNXR340

2. acetoin dehydrogenase complex, EC 2.3.1.190
   (R)-Acetoin + CoA + NAD+ ⇌ Acetaldehyde + Acetyl-CoA + H+ + NADH  (cytosol)
   Genes: unknown gene and ABNIH4_RS23075 and ABNIH4_RS23070 and ABNIH4_RS23080
   MetaNetX MNXR9077

3. Acetyl-CoA:butyrate-CoA transferase, reversible, EC 2.8.3.8
   Acetate + Butanoyl-CoA ⇌ Acetyl-CoA + Butyrate  (cytosol)
   Genes: unknown gene and ABNIH4_RS30560
   MetaNetX MNXR980

4. acyl-CoA dehydrogenase (hexanoyl-CoA), EC 1.3.8.1
   H+ + trans-Hex-2-enoyl-CoA + NADH ⇌ Hexanoyl-CoA (n-C6:0CoA) + NAD+  (cytosol)
   Genes: ABNIH4_RS35815 or ABNIH4_RS29250 or ABNIH4_RS38665 or ABNIH4_RS31925 or ABNIH4_RS29525 or ABNIH4_RS36415
   MetaNetX MNXR413

5. R R butanediol dehydrogenase, EC 1.1.1.4
   R R 2 3 Butanediol + NAD+ ⇌ (R)-Acetoin + H+ + NADH  (cytosol)
   Genes: ABNIH4_RS23090
   MetaNetX MNXR79587

6. Hydroxymethylglutaryl-CoA lyase, EC 4.1.3.4
   Hydroxymethylglutaryl-CoA → Acetoacetate + Acetyl-CoA  (cytosol)
   Genes: ABNIH4_RS25245
   MetaNetX MNXR2984

7. malate decarboxylating oxidoreductase (decarboxylating), EC 1.1.1.83
   D-Malate + NAD+ → CO2 + NADH + Pyruvate  (cytosol)
   Genes: ABNIH4_RS28160 and ABNIH4_RS28160
   MetaNetX MNXR3382

8. acetoacetyl-CoA reductase reversible
   Acetoacetyl-CoA + H+ + NADPH → (S)-3-hydroxybutanoyl-CoA(4-) + NADP+  (cytosol)
   Genes: ABNIH4_RS25000

9. (S)-3-Hydroxybutanoyl-coa[c] 3-epimerase, EC 5.1.2.3
   (S)-3-hydroxybutanoyl-CoA(4-) ⇌ (R)-3-hydroxybutanoyl-CoA(4-)  (cytosol)
   Genes: ABNIH4_RS33670 or ABNIH4_RS26895
   MetaNetX MNXR6494

10. (S,S)-Butane-2,3-diol:NAD+ oxidoreductase, EC 1.1.1.76
   (S,S)-2,3-Butanediol + NAD+ ⇌ (S)-Acetoin + H+ + NADH  (cytosol)
   Genes: ABNIH4_RS23090 or ABNIH4_RS23085
   MetaNetX MNXR7182

11. acyl-CoA dehydrogenase (butanoyl-CoA), EC 1.3.8.1
   crotonoyl-CoA(4-) + H+ + NADH ⇌ Butanoyl-CoA + NAD+  (cytosol)
   Genes: (ABNIH4_RS31925 or ABNIH4_RS36415 or ABNIH4_RS29525 or ABNIH4_RS38665 or ABNIH4_RS35815 or ABNIH4_RS29250) or (ABNIH4_RS24960 or ABNIH4_RS24060 or ABNIH4_RS25015 or ABNIH4_RS36455 or ABNIH4_RS37750)
   MetaNetX MNXR410

12. acyl-CoA dehydrogenase (butanoyl-CoA)
   Butanoyl-CoA + FAD → crotonoyl-CoA(4-) + FADH2  (cytosol)
   Genes: ABNIH4_RS25225

Genes: ABNIH4_RS33670, ABNIH4_RS26895, ABNIH4_RS30560, ABNIH4_RS31925, ABNIH4_RS36415, ABNIH4_RS29525, ABNIH4_RS38665, ABNIH4_RS35815, ABNIH4_RS29250, ABNIH4_RS24960, ABNIH4_RS24060, ABNIH4_RS25015, ABNIH4_RS36455, ABNIH4_RS37750, ABNIH4_RS25225, ABNIH4_RS23075, ABNIH4_RS23070, ABNIH4_RS23080, ABNIH4_RS23090, ABNIH4_RS25245, ABNIH4_RS28160, ABNIH4_RS25000, ABNIH4_RS23085